Sphingolipid metabolism in Lacticaseibacillus paracasei subsp. paracasei Lpp223
Subsystem of Lactobacillus paracasei subsp. paracasei Lpp223 (Tjmoutinho/Lactobacillus), a genome-scale metabolic model of Lacticaseibacillus paracasei subsp. paracasei Lpp223. It holds 4 reactions and 5 genes.
The model file names no subsystems; reactions are grouped by the subsystem or pathway that their identifiers have in BiGG, VMH, KEGG or MetaCyc, so a group may be only a fragment of its pathway.

reaction | equation | compartment | EC | gene rule | PMID
beta-D-Galactosyl-1,4-beta-D-glucosylceramide galactohydrolase | H2O + LacCer ⇌ Galactose + Glucocerebroside | cytosol | 3.2.1.23 | 1256224_._3_._peg_._2498 | -
beta-D-Galactosyl-1,4-beta-D-glucosylceramide galactohydrolase | H2O + LacCer ⇌ beta D-Galactose + Glucocerebroside | cytosol | 3.2.1.23 | 1256224_._3_._peg_._2498 | -
Sphingomyelin cholinephosphohydrolase | H2O + Sphingomyelin ⇌ H+ + Ceramide + Phosphocholine | cytosol | 3.1.4.12 | 1256224_._3_._peg_._2633 | -
Acylneuraminyl hydrolase | Neu5Ac + Cerebroside ⇌ H2O + GM4 | cytosol | 3.2.1.18 | 1256224_._3_._peg_._2435 or 1256224_._3_._peg_._2436 or 1256224_._3_._peg_._851 | -